One subsystem of 1305786.3 (emmamglass/ProbioticsAndWomensHealth), a genome-scale metabolic model of Kingella kingae KK12: 4 reactions and 4 genes.
The model file names no subsystems; reactions are grouped by the subsystem or pathway that their identifiers have in BiGG, VMH, KEGG or MetaCyc, so a group may be only a fragment of its pathway.
Identifiers like kki:KKKWG1_2212 are KEGG genes, often of other species, which seem to stand in for this genome's matching genes.

1. 1-Deoxy-D-Xylulose-5-Phosphate Synthase, EC 2.2.1.7
   Pyruvate + H+ + Glyceraldehyde3-phosphate → CO2 + 1-deoxy-D-xylulose5-phosphate  (cytosol)
   Genes: kki:KKKWG1_2212

2. Rxnqt-4191.D, EC 3.1.3.-, 3.1.3.100, 3.1.3.2
   Thiamine phosphate + H2O → Thiamin + Phosphate + H+  (cytosol)
   Genes: psuu:Psuf_007680 or kki:KKKWG1_2076

3. Thiamine Pyrophosphokinase, EC 2.7.6.2
   ATP + Thiamin ⇌ AMP + TPP + H+  (cytosol)
   Genes: kki:KKKWG1_2131

4. Thiamin Diphosphate Phosphohydrolase, EC 3.6.1.15
   H2O + TPP ⇌ Phosphate + H+ + Thiamine phosphate  (cytosol)
   Genes: psuu:Psuf_007680 or kki:KKKWG1_2076

Genes: kki:KKKWG1_2212, psuu:Psuf_007680, kki:KKKWG1_2076, kki:KKKWG1_2131

Subsystem: Thiamine metabolism